Results_151006_Aerobic_0.25_iMM904_NADcorrected_1127_FTHFLm_Rintala_Aerobic (tlawrence3/Tasmanian-Devil): Valine, leucine, and isoleucine metabolism
Organism: Saccharomyces cerevisiae S288C
17 reactions and 10 genes.
The model file names no subsystems; reactions are grouped by the subsystem or pathway that their identifiers have in BiGG, VMH, KEGG or MetaCyc, so a group may be only a fragment of its pathway.

1. 2 aceto 2 hydroxybutanoate synthase  mitochondrial, EC 2.2.1.6
   2_Oxobutanoate + H + Pyruvate -> S 2 Aceto 2 hydroxybutanoate + CO2  (mitochondrion)
   Genes: ILV6 and ILV2

2. Ketol acid reductoisomerase  2 Aceto 2 hydroxybutanoate   mitochondrial, EC 1.1.1.86
   S 2 Aceto 2 hydroxybutanoate + H + Nicotinamide adenine dinucleotide phosphate reduced -> R 2 3 Dihydroxy 3 methylpentanoate + NADP+  (mitochondrion)
   Genes: ILV5

3. Dihydroxy acid dehydratase  2 3 dihydroxy 3 methylpentanoate   mitochondrial, EC 4.2.1.9
   R 2 3 Dihydroxy 3 methylpentanoate -> S 3 Methyl 2 oxopentanoate + H2O  (mitochondrion)
   Genes: ILV3

4. Isoleucine transaminase  mitochondrial, EC 2.6.1.42
   2_Oxoglutarate + L_Isoleucine <-> S 3 Methyl 2 oxopentanoate + L_Glutamate  (mitochondrion)
   Genes: BAT1

5. Acetolactate synthase  mitochondrial, EC 2.2.1.6
   H + 2 Pyruvate -> S 2 Acetolactate + CO2  (mitochondrion)
   Genes: ILV6 and ILV2

6. Acetohydroxy acid isomeroreductase  mitochondrial, EC 1.1.1.383, 1.1.1.86
   S 2 Acetolactate + H + Nicotinamide adenine dinucleotide phosphate reduced -> R 2 3 Dihydroxy 3 methylbutanoate + NADP+  (mitochondrion)
   Genes: ILV5

7. Dihydroxy acid dehydratase  2 3 dihydroxy 3 methylbutanoate   mitochondrial, EC 4.2.1.9
   R 2 3 Dihydroxy 3 methylbutanoate -> 3 Methyl 2 oxobutanoate + H2O  (mitochondrion)
   Genes: ILV3

8. 2 isopropylmalate synthase  mitochondrial, EC 2.3.3.13
   3 Methyl 2 oxobutanoate + Acetyl_CoA + H2O -> 3 Carboxy 3 hydroxy 4 methylpentanoate + Coenzyme_A + H  (mitochondrion)
   Genes: LEU4

9. Isoleucine transaminase, EC 2.6.1.42
   2_Oxoglutarate + L_Isoleucine <-> S 3 Methyl 2 oxopentanoate + L_Glutamate  (cytosol)
   Genes: BAT2

10. Leucine transaminase, EC 2.6.1.42, 2.6.1.6, 2.6.1.67
   2_Oxoglutarate + L_Leucine <-> 4 Methyl 2 oxopentanoate + L_Glutamate  (cytosol)
   Genes: BAT2

11. Valine transaminase, EC 2.6.1.42, 2.6.1.6
   2_Oxoglutarate + L_Valine <-> 3 Methyl 2 oxobutanoate + L_Glutamate  (cytosol)
   Genes: BAT2

12. 2-isopropylmalate synthase, EC 2.3.3.13
   3 Methyl 2 oxobutanoate + Acetyl_CoA + H2O -> 3 Carboxy 3 hydroxy 4 methylpentanoate + Coenzyme_A + H  (cytosol)
   Genes: LEU9 or LEU4

13. 2-isopropylmalate hydratase, EC 4.2.1.33
   2_Isopropylmaleate + H2O <-> 3 Carboxy 3 hydroxy 4 methylpentanoate  (cytosol)
   Genes: LEU1

14. 3-isopropylmalate dehydrogenase, EC 1.1.1.85
   3 Carboxy 2 hydroxy 4 methylpentanoate + NAD+ -> 3 Carboxy 4 methyl 2 oxopentanoate + H + Nicotinamide adenine dinucleotide reduced  (cytosol)
   Genes: LEU2

15. 2-Oxo-4-methyl-3-carboxypentanoate decarboxylation, EC 1.1.1.85
   3 Carboxy 4 methyl 2 oxopentanoate + H -> 4 Methyl 2 oxopentanoate + CO2  (cytosol)
   Genes: BAT2

16. 3-isopropylmalate dehydratase, EC 4.2.1.33
   3 Carboxy 2 hydroxy 4 methylpentanoate <-> 2_Isopropylmaleate + H2O  (cytosol)
   Genes: LEU1

17. Valine transaminase  mitochondiral, EC 2.6.1.42, 2.6.1.6
   2_Oxoglutarate + L_Valine -> 3 Methyl 2 oxobutanoate + L_Glutamate  (mitochondrion)
   Genes: BAT1

Genes: ILV6, ILV2, ILV3, BAT2, BAT1, LEU2, LEU1, LEU9, LEU4, ILV5